AGORA2 Campylobacter jejuni subsp jejuni 60004: Glutamate metabolism
Organism: Campylobacter jejuni subsp jejuni 60004
10 reactions and 12 genes.

1. D-Glutamate hydro-lyase (cyclizing) (GLUHL)
   D-Glutamate <=> 5-Oxo-D-proline + H2O  (cytosol)
   Genes: CJE11_RS05820

2. glutamate racemase (GLUR), EC 5.1.1.3
   D-Glutamate <=> L-glutamate  (cytosol)
   Genes: 889217.3.1700.peg

3. L-Alanine Transaminase (ALATA_L), EC 2.6.1.2
   2-Oxoglutarate + L-alanine <=> L-glutamate + Pyruvate  (cytosol)

4. ATP:L-glutamate 1-phosphotransferase (G1PT)
   ATP + L-glutamate + H+ <=> ADP + L-Glutamyl 1-phosphate  (cytosol)
   Genes: CJE11_RS04265 or WP_002855324.1

5. Glutamine Synthetase (GLNS), EC 6.3.1.2
   ATP + L-glutamate + Ammonium => ADP + L-glutamine + H+ + phosphate  (cytosol)
   Genes: 889217.3.1574_18.peg

6. L-Glutamate:NADP+ oxidoreductase (transaminating) (GLUOX), EC 1.4.1.13
   2 L-glutamate + NADP+ <=> 2-Oxoglutarate + L-glutamine + H+ + NADPH  (cytosol)
   Genes: CJE11_RS01250 and CJE11_RS01240

7. glutamate synthase (NADH2) (GLUSx), EC 1.4.1.13
   2-Oxoglutarate + L-glutamine + H+ + NADH => 2 L-glutamate + NAD+  (cytosol)
   Genes: 889217.3.1515_2.peg or 889217.3.1517_1.peg

8. Glutamate Decarboxylase (GLUDC), EC 4.1.1.15
   L-glutamate + H+ => 4-Aminobutanoate + CO2  (cytosol)
   Genes: CJE11_RS06400 or WP_010891885.1

9. 1-pyrroline-5-carboxylate dehydrogenase (P5CD), EC 1.5.1.12
   1-Pyrroline-5-carboxylate + 2 H2O + NAD+ => L-glutamate + H+ + NADH  (cytosol)
   Genes: CJE11_RS07895

10. 1-pyrroline-5-carboxylate dehydrogenase (PUTA3), EC 1.5.1.12
   L-Glutamate 5-semialdehyde + H2O + NAD+ => L-glutamate + 2 H+ + NADH  (cytosol)
   Genes: CJE11_RS07895